B_fragilis_NCTC9343 (cumbof/muODE): tetrahydrofolate biosynthesis
Organism: an organism or community that the file does not name
10 reactions and 6 genes.

1. 10-Formyltetrahydrofolate:L-glutamate ligase (ADP-forming), EC 6.3.2.12
   ATP + L-Glutamate + 10-Formyltetrahydrofolate -> H+ + ADP + Phosphate + 10-Formyl-THF-L-glutamate  (cytosol)
   Genes: NC_003228_3_2783

2. 2-amino-4-hydroxy-6-hydroxymethyl-7,8-dihydropteridine:4-aminobenzoate 2-amino-4-hydroxydihydropteridine-6-methenyltransferase, EC 2.5.1.15
   ABEE + 6-hydroxymethyl dihydropterin -> H2O + Dihydropteroate  (cytosol)
   Genes: NC_003228_3_380

3. 7,8-dihydropteroate:L-glutamate ligase (ADP-forming), EC 6.3.2.12
   ATP + L-Glutamate + Dihydropteroate -> H+ + ADP + Phosphate + Dihydrofolate  (cytosol)
   Genes: NC_003228_3_2783

4. 5,6,7,8-Tetrahydrofolate:NAD+ oxidoreductase, EC 1.5.1.3
   NAD + Tetrahydrofolate <-> H+ + NADH + Dihydrofolate  (cytosol)
   Genes: NC_003228_3_1187 or NC_003228_3_1640 or NC_003228_3_3464 or NC_003228_3_3664

5. 5,6,7,8-Tetrahydrofolate:NADP+ oxidoreductase, EC 1.5.1.3
   NADP + Tetrahydrofolate <-> H+ + NADPH + Dihydrofolate  (cytosol)
   Genes: NC_003228_3_1187 or NC_003228_3_1640 or NC_003228_3_3464 or NC_003228_3_3664

6. Dihydrofolate:NAD+ oxidoreductase, EC 1.5.1.3
   NAD + Dihydrofolate <-> H+ + NADH + Folate  (cytosol)
   Genes: NC_003228_3_1187 or NC_003228_3_1640 or NC_003228_3_3464 or NC_003228_3_3664

7. Dihydrofolate:NADP+ oxidoreductase, EC 1.5.1.3
   H+ + NADPH + Folate -> NADP + Dihydrofolate  (cytosol)
   Genes: NC_003228_3_1187 or NC_003228_3_1640 or NC_003228_3_3464 or NC_003228_3_3664

8. 5,6,7,8-tetrahydrofolate:NADP+ oxidoreductase, EC 1.5.1.3
   2 H+ + 2 NADPH + Folate -> 2 NADP + Tetrahydrofolate  (cytosol)
   Genes: NC_003228_3_1187 or NC_003228_3_1640 or NC_003228_3_3464 or NC_003228_3_3664

9. 5,6,7,8-Tetrahydrofolate:NAD+ oxidoreductase, EC 1.5.1.3
   2 H+ + 2 NADH + Folate -> 2 NAD + Tetrahydrofolate  (cytosol)
   Genes: NC_003228_3_1187 or NC_003228_3_1640 or NC_003228_3_3464 or NC_003228_3_3664

10. 2-amino-4-hydroxy-6-hydroxymethyl-7,8-dihydropteridine-diphosphate:4-aminobenzoate 2-amino-4-hydroxydihydropteridine-6-methenyltransferase, EC 2.5.1.15
   ABEE + 2-Amino-4-hydroxy-6-hydroxymethyl-7-8-dihydropteridinediphosphate -> H+ + PPi + Dihydropteroate  (cytosol)
   Genes: NC_003228_3_380